Peptidoglycan biosynthesis in Campylobacter jejuni subsp. jejuni str. RM3420
Subsystem of 1340842.3 (emmamglass/PATHGENN), a genome-scale metabolic model of Campylobacter jejuni subsp. jejuni str. RM3420. It holds 6 reactions and 8 genes.
The model file names no subsystems; reactions are grouped by the subsystem or pathway that their identifiers have in BiGG, VMH, KEGG or MetaCyc, so a group may be only a fragment of its pathway.
Identifiers like kim:G3T16_04170 are KEGG genes, often of other species, which seem to stand in for this genome's matching genes.

- UDP-N-acetylmuramoyl-L-alanyl-D-glutamyl-L-lysine + ATP + Ala-Ala <=> UDP-N-acetylmuramoyl-L-alanyl-D-glutamyl-L-lysyl-D-alanyl-D-alanine + ADP + Phosphate + H+ in the cytosol. Udp-N-Acetylmuramoyl-L-Alanyl-D-Glutamyl-L-Lysine:Alanyl-D-Alanine Ligase (Adp-Forming) (EC 6.3.2.10), encoded by kim:G3T16_04170 or cje:Cj0795c or hmo:HM1_1592.
- Bactoprenyl diphosphate + H2O => Undecaprenylphosphate + Phosphate + 2 H+ in the cytosol. Undecaprenyl-diphosphate phosphohydrolase (EC 3.6.1.27), encoded by cjj:CJJ81176_0237 or psed:DM292_00360.
- UDPMurAc(oyl-L-Ala-D-gamma-Glu-L-Lys-D-Ala-D-Ala) + Undecaprenylphosphate <=> MurAc(oyl-L-Ala-D-gamma-Glu-L-Lys-D-Ala-D-Ala)-diphospho- undecaprenol + UMP in the cytosol. Udpmurac(Oyl-L-Ala-D-Gamma-Glu-L-Lys-D-Ala-D-Ala):Undecaprenyl-Phosphate Phospho-N-Acetylmuramoyl-Pentapeptide-Transferase (EC 2.7.8.13), encoded by cjj:CJJ81176_0459.
- Undecaprenylphosphate + UDP-N-acetylmuramoyl-L-alanyl-D-glutamyl-6-carboxy-L-lysyl-D-alanyl- D-alanine <=> UMP + Undecaprenyl-diphospho-N-acetylmuramoyl-L-alanyl-D-glutamyl-meso-2-6-diaminopimeloyl-D-alanyl-D-alanine in the cytosol. Udp-N-Acetylmuramoyl-L-Alanyl-Gamma-D-Glutamyl-Meso-2,6-Diaminopimeloyl-D-Alanyl-D-Alanine:Undecaprenyl-Phosphate Phospho-N-Acetylmuramoyl-Pentapeptide-Transferase (EC 2.7.8.13), encoded by cjj:CJJ81176_0459.
- Undecaprenyl-diphospho-N-acetylmuramoyl-L-alanyl-D-glutamyl-meso-2-6-diaminopimeloyl-D-alanyl-D-alanine + UDP-N-acetylglucosamine <=> Undecaprenyl-diphospho-N-acetylmuramoyl--N-acetylglucosamine-L-ala-D-glu-meso-2-6-diaminopimeloyl-D-ala-D-ala + UDP in the cytosol. Udp-N-Acetyl-D-Glucosamine:Undecaprenyl-Diphospho-N-Acetylmuramoyl-L-Alanyl-Gamma-D-Glutamyl-Meso-2,6-Diaminopimeloyl-D-Alanyl-D-Alanine 4-Beta-N-Acetylglucosaminlytransferase (EC 2.4.1.227), encoded by cje:Cj1039 or lxy:O159_16300.
- MurAc(oyl-L-Ala-D-gamma-Glu-L-Lys-D-Ala-D-Ala)-diphospho- undecaprenol + UDP-N-acetylglucosamine <=> Undecaprenyl-diphospho-N-acetylmuramoyl-(N-acetylglucosamine)-L-alanyl-gamma-D-glutamyl-L-lysyl-D-alanyl-D-alanine + UDP in the cytosol. Udp-N-Acetyl-D-Glucosamine:N-Acetyl-Alpha-D-Muramyl(Oyl-L-Ala-Gamma-D-Glu-L-Lys-D-Ala-D-Ala)-Diphosphoundecaprenol 4-Beta-N-Acetylglucosaminlytransferase (EC 2.4.1.227), encoded by cje:Cj1039 or lxy:O159_16300.

Genes: kim:G3T16_04170, cje:Cj0795c, hmo:HM1_1592, cjj:CJJ81176_0237, psed:DM292_00360, cje:Cj1039, lxy:O159_16300, cjj:CJJ81176_0459